One subsystem of blankName (saracardoso/Metabolic_Models), a genome-scale metabolic model of Homo sapiens: 21 reactions and 45 genes.

- ATP + CoA + propanoate → AMP + PPi + propanoyl-CoA in the cytosol. MAR00153 (EC 6.2.1.17, 6.2.1.1, 3.1.2.2), encoded by ACSS3 or ACSS2 or ACSS1. PMID 11013297, 11013297, 10843999, 11150295, 1924964, 2009071, 7341659.
- AMP + H+ + propanoyl-CoA ⇌ CoA + propinol adenylate in the cytosol. MAR04331 (EC 6.2.1.17, 6.2.1.1), encoded by ACSS3 or ACSS2 or ACSS1. PMID 10843999, 1924964, 2009071, 2884217, 7341659.
- H2O + OAA + propanoyl-CoA → 2-methylcitrate + CoA + H+ in the cytosol. MAR08078, no gene assigned.
- 2-oxobutyrate + CoA + NAD+ → CO2 + NADH + propanoyl-CoA in the mitochondria. MAR03800 (EC 1.2.7.2), encoded by BCKDHB and DLD and DBT and BCKDHA. PMID 2649080, 283398, 3718468, 9381974.
- FAD + propanoyl-CoA → acrylyl-CoA + FADH2 in the mitochondria. MAR03212 (EC 1.3.99.3), encoded by ACAD10 or ACADM or ACADS or ACAD8 or ACAD9 or ACADSB or ACAD11. Closed in the default model.
- AMP + PPi + propanoyl-CoA ⇌ ATP + CoA + propanoate in the mitochondria. MAR03797 (EC 6.2.1.17), encoded by ACSS3 or ACSS2 or ACSS1. PMID 10843999, 11150295, 1924964, 2009071, 7341659.
- ATP + H+ + propanoate ⇌ PPi + propinol adenylate in the mitochondria. MAR04460 (EC 6.2.1.1, 6.2.1.17), encoded by ACSS3 or ACSS2 or ACSS1. PMID 10843999, 1924964, 2009071, 2884217, 7341659.
- 2 propanoyl-CoA → CoA + 2-Methyl-3-Oxo-Valeryl Coenzyme A in the mitochondria. Formation of 2-Methyl-3-Oxo-Valeryl Coa (EC 2.3.1.9), encoded by ACAT1. Closed in the default model.
- H2O + 2-Methyl-3-Oxo-Valeryl Coenzyme A → CoA + H+ + 2-Methyl-3-Oxo-Valerate in the mitochondria. Formation of 2-Methyl-3-Oxo-Valerate, no gene assigned. Closed in the default model.
- H+ + malonyl-CoA → acetyl-CoA + CO2 in the cytosol. MAR04105 (EC 4.1.1.9), encoded by MLYCD. PMID 101148, 10455107, 15003260, 4180063, 4731972, 5578610, 9869665. Closed in the default model.
- H+ + malonyl-CoA → acetyl-CoA + CO2 in the mitochondria. MAR04106 (EC 4.1.1.9), encoded by MLYCD. PMID 101148, 10455107, 15003260, 4180063, 4731972, 5578610, 9869665.
- H+ + malonyl-CoA → acetyl-CoA + CO2 in the peroxisome. MAR04107 (EC 4.1.1.9), encoded by MLYCD. PMID 101148, 10455107, 15003260, 4180063, 4731972, 5578610, 9869665. Closed in the default model.
- ATP + H+ + propanoate → PPi + propinol adenylate in the cytosol. MAR04459 (EC 6.2.1.1, 6.2.1.17), encoded by ACSS3 or ACSS2 or ACSS1. PMID 10843999, 1924964, 2009071, 2884217, 7341659.
- acetoacetate + H+ → acetone + CO2 in the mitochondria. MAR04464 (EC 4.1.1.4), no gene assigned. PMID 4076528, 4624981, 963888.
- 3-hydroxypropionyl-CoA + H2O → CoA + H+ + hydracrylate in the mitochondria. MAR04741 (EC 3.1.2.4), encoded by HIBCH. PMID 10989434, 8188708, 8824301.
- hydracrylate + NAD+ → 3-oxopropanoate + H+ + NADH in the mitochondria. MAR04497 (EC 1.1.1.59), encoded by DHCR24. PMID 13672942. Closed in the default model.
- 3-oxopropanoate + CoA + NAD+ → acetyl-CoA + CO2 + NADH in the mitochondria. MAR04282 (EC 1.2.1.18, 1.2.1.27), encoded by ALDH6A1. PMID 10989432, 1527093, 2768248, 4285894. Closed in the default model.
- 2 H+ + malonyl-CoA + NADPH → H2O + NADP+ + 3-oxopropionyl-CoA in the mitochondria. MAR09803, no gene assigned. Closed in the default model.
- 3-hydroxypropionyl-CoA + NADP+ → H+ + NADPH + 3-oxopropionyl-CoA in the mitochondria. MAR09804 (EC 1.1.1.-), encoded by HSD17B14 or HSD3B7 or DHRS2 or HTATIP2 or RDH10 or MDH1B or RDH12 or CBR4 or CTBP1 or RDH13 or BDH2 or HSD11B1L or SDR9C7 or SDR16C5 or HSD11B2 or SDR42E2 or SDR42E1 or WWOX or AKR1C1 or ADH5 or AKR1B10 or HSD17B11 or AKR1C4 or HSD17B8 or AKR1B15 or RDH14. Closed in the default model.
- ATP + CoA + propanoate → ADP + Pi + propanoyl-CoA in the cytosol. Acetate Coenzyme A Ligase (ADP-Forming) (EC 6.2.1.13), encoded by ACSS2. PMID 10843999.
- H+ + NADH + 2-Methyl-3-Oxo-Valerate → NAD+ + 2-Methyl-3-Hydroxy-Valerate in the cytosol. Formation of 2-Methyl-3-Hydroxy-Valerate, no gene assigned. Closed in the default model.

Subsystem: Propanoate metabolism